Organism: Mus musculus
Category: Metabolic

## Reactions and transport
1. NADH + Dihydroxyacetone phosphate + Hydrogen Ion => NAD + Glycerol 3-phosphate; catalysed by Glycerol-3-phosphate dehydrogenase [NAD(+)], cytoplasmic (Gpd1)
2. Myristoleoyl-CoA + Glycerol 3-phosphate => Coenzyme A + LPA(14:1(9Z)/0:0); catalysed by Glycerol-3-phosphate acyltransferase 1, mitochondrial (Gpam)
3. Transport: LPA(14:1(9Z)/0:0) [Mitochondrial Outer Membrane] => LPA(14:1(9Z)/0:0) [Endoplasmic Reticulum Membrane]
4. LPA(14:1(9Z)/0:0) + cis-Vaccenoyl-CoA => Coenzyme A + PA(14:1(9Z)/18:1(11Z)); catalysed by 1-acyl-sn-glycerol-3-phosphate acyltransferase beta (Agpat2)
5. Water + PA(14:1(9Z)/18:1(11Z)) => DG(14:1(9Z)/18:1(11Z)/0:0) + Phosphate; catalysed by Phosphatidate phosphatase LPIN1 (Lpin1)
6. Oleoyl-CoA + DG(14:1(9Z)/18:1(11Z)/0:0) => Coenzyme A + TG(14:1(9Z)/18:1(11Z)/18:1(9Z)); catalysed by Diacylglycerol O-acyltransferase 1 (Dgat1)

## Linked pathways
Glycolysis via Dihydroxyacetone phosphate

## Proteins
Diacylglycerol O-acyltransferase 1 (Dgat1, Q9Z2A7); Glycerol-3-phosphate acyltransferase 1, mitochondrial (Gpam, Q61586); Phosphatidate phosphatase LPIN1 (Lpin1, Q91ZP3); 1-acyl-sn-glycerol-3-phosphate acyltransferase beta (Agpat2, Q8K3K7); Glycerol-3-phosphate dehydrogenase [NAD(+)], cytoplasmic (Gpd1, P13707)

## Metabolites
Coenzyme A; DG(14:1(9Z)/18:1(11Z)/0:0); Dihydroxyacetone phosphate; Glycerol 3-phosphate; Hydrogen Ion; LPA(14:1(9Z)/0:0); Myristoleoyl-CoA; NAD; NADH; Oleoyl-CoA; PA(14:1(9Z)/18:1(11Z)); Phosphate; TG(14:1(9Z)/18:1(11Z)/18:1(9Z)); Water; cis-Vaccenoyl-CoA

## Description
A triglyceride (TG, triacylglycerol, TAG, or triacylglyceride) is an ester derived from glycerol and three fatty acids. Triglycerides are the main constituents of body fat in humans and other animals, as well as vegetable fat. They are also present in the blood to enable the bidirectional transference of adipose fat and blood glucose from the liver, and are a major component of human skin oils (Wikipedia). De novo biosynthesis of triglycerides is also known as the phosphatidic acid pathway, and it is mainly associated with the liver and adipose tissue. All membrane-localized enzymes are coloured dark green in the image. First, dihydroxyacetone phosphate (or glycerone phosphate) from glycolysis is used by the cytosolic enzyme glycerol-3-phosphate dehydrogenase [NAD(+)] to synthesize sn-glycerol 3-phosphate. Second, the mitochondrial outer membrane enzyme glycerol-3-phosphate acyltransferase esterifies an acyl-group to the sn-1 position of sn-glycerol 3-phosphate to form 1-acyl-sn-glycerol 3-phosphate (lysophosphatidic acid or LPA). The next three steps are localized to the endoplasmic reticulum membrane. The enzyme 1-acyl-sn-glycerol-3-phosphate acyltransferase converts LPA into phosphatidic acid (1,2-diacyl-sn-glycerol 3-phosphate) by esterifying an acyl-group to the sn-2 position of the glycerol backbone. Next, magnesium-dependent phosphatidate phosphatase catalyzes the conversion of phosphatidic acid into diacylglycerol. Last, the enzyme diacylglycerol O-acyltransferase synthesizes triacylglycerol from diacylglycerol and a fatty acyl-CoA.

Pathway: De Novo Triacylglycerol Biosynthesis TG(14:1(9Z)/18:1(11Z)/18:1(9Z)) (SMP0064468, PW065478)